Arachidonic acid metabolism in Streptococcus pyogenes A20
Subsystem of Path2Models BMID000000142500, a genome-scale metabolic model of Streptococcus pyogenes A20. It holds 2 reactions and 1 gene.
The model assigns no subsystems; reactions are grouped by the KEGG pathway of their KEGG reaction, so a group may be only a fragment of its pathway. Arrows are two-way because the pipeline did not curate directions.

1. Glutathione: 15-HPETE oxidoreductase, EC 1.11.1.9
   15(S)-HPETE(1-) + 2 glutathione <=> glutathione disulfide(2-) + H2O + 15(S)-HETE(1-)  (intracellular)
   Genes: A20_0545c

2. Glutathione: 5-HPETE oxidoreductase, EC 1.11.1.9
   2 glutathione + 5(S)-HPTE <=> glutathione disulfide(2-) + H2O + 5-hydroxy-6E,8Z,11Z,14Z-icosatetraenoate  (intracellular)
   Genes: A20_0545c